Path2Models BMID000000140562: Cyanoamino acid metabolism
Organism: Geobacter sulfurreducens (strain ATCC 51573 / DSM 12127 / PCA)
3 reactions and 6 genes.
The model assigns no subsystems; reactions are grouped by the KEGG pathway of their KEGG reaction, so a group may be only a fragment of its pathway. Arrows are two-way because the pipeline did not curate directions.

1. 5,10-Methylenetetrahydrofolate:glycine hydroxymethyltransferase (MNXR2619_i), EC 2.1.2.1
   (6R)-5,10-methylenetetrahydrofolate + H2O + glycine ⇌ L-serine + (6S)-5,6,7,8-tetrahydrofolate  (intracellular)
   Genes: GSU1607 or GSU0375 or MetaCyc_GH27_3448_MONOMER or MetaCyc_GH27_1624_MONOMER
   KEGG R00945

2. L-aspartate:ammonia ligase (AMP-forming) (MNXR844_i), EC 6.3.1.1, 6.3.5.4
   H(+) + diphosphate(3-) + AMP + L-asparagine zwitterion ⇌ NH4(+) + ATP + L-aspartate(1-)  (intracellular)
   Genes: GSU1953 or MetaCyc_GH27_1983_MONOMER
   KEGG R00483

3. L-Asparagine amidohydrolase (MNXR842_i), EC 3.5.1.1, 3.5.1.38, 3.5.5.4
   NH4(+) + L-aspartate(1-) ⇌ L-asparagine zwitterion + H2O  (intracellular)
   Genes: GSU1953
   KEGG R00485